KBase model GCF_000507245.1: Pyrimidine metabolism
Organism: Salinispira pacifica
45 reactions and 31 genes.
The model file names no subsystems; reactions are grouped by the subsystem or pathway that their identifiers have in BiGG, VMH, KEGG or MetaCyc, so a group may be only a fragment of its pathway.

- ATP + CMP + H+ ⇌ ADP + CDP in the cytosol. ATP:CMP phosphotransferase (EC 2.7.4.14, 2.7.4.25), encoded by L21SP2_RS08445 and L21SP2_RS12845.
- CDP + trdrd → H2O + dCDP + trdox in the cytosol. 2'-Deoxycytidine diphosphate:oxidized-thioredoxin 2'-oxidoreductase (EC 1.17.4.1), encoded by L21SP2_RS15610 or L21SP2_RS15605.
- ATP + dCDP ⇌ ADP + dCTP in the cytosol. ATP:dCDP phosphotransferase (EC 2.7.4.6), encoded by L21SP2_RS01450.
- H2O + H+ + dCTP → NH3 + dUTP in the cytosol. dCTP aminohydrolase (EC 3.5.4.13), encoded by L21SP2_RS11445.
- ATP + dUDP ⇌ ADP + dUTP in the cytosol. ATP:dUDP phosphotransferase (EC 2.7.4.6), encoded by L21SP2_RS01450.
- H2O + dUTP → PPi + 2 H+ + dUMP in the cytosol. dUTP nucleotidohydrolase (EC 3.6.1.19, 3.6.1.23), encoded by L21SP2_RS08545.
- ATP + Deoxyuridine ⇌ ADP + H+ + dUMP in the cytosol. ATP:deoxyuridine 5'-phosphotransferase (EC 2.7.1.21), encoded by L21SP2_RS09235.
- ATP + H+ + dUMP ⇌ ADP + dUDP in the cytosol. ATP:dUMP phosphotransferase (EC 2.7.4.4, 2.7.4.9), encoded by L21SP2_RS00815.
- H2O + dUMP → Phosphate + Deoxyuridine in the cytosol. 2'-Deoxyuridine 5'-monophosphate phosphohydrolase (EC 3.1.3.5), encoded by L21SP2_RS03960 or L21SP2_RS06500.
- Phosphate + Deoxyuridine ⇌ Uracil + deoxyribose-1-phosphate in the cytosol. deoxyuridine:orthophosphate 2-deoxy-D-ribosyltransferase (EC 2.4.2.1, 2.4.2.23, 2.4.2.3), encoded by (L21SP2_RS06050 and L21SP2_RS04315) or L21SP2_RS07715.
- Uracil + ribose-5-phosphate → H2O + Pseudouridine 5'-phosphate in the cytosol. uracil hydro-lyase (adding D-ribose 5-phosphate;pseudouridine-5'-phosphate-forming) (EC 3.2.-.-, 4.2.1.70), encoded by (L21SP2_RS08560 and L21SP2_RS11380) or (L21SP2_RS13825 and L21SP2_RS08945 and L21SP2_RS08450).
- Uracil + PRPP → PPi + H+ + UMP in the cytosol. UMP:diphosphate phospho-alpha-D-ribosyltransferase (EC 2.4.2.9), encoded by L21SP2_RS05310.
- H2O + UMP → Phosphate + Uridine in the cytosol. Uridine 5'-monophosphate phosphohydrolase (EC 3.1.3.5), encoded by L21SP2_RS03960.
- Phosphate + Uridine ⇌ Uracil + Ribose 1-phosphate in the cytosol. Uridine:phosphate alpha-D-ribosyltransferase (EC 2.4.2.2, 2.4.2.3), encoded by L21SP2_RS07715.
- Phosphate + Cytidine ⇌ Cytosine + Ribose 1-phosphate in the cytosol. Cytidine:orthophosphate alpha-D-ribosyltransferase (EC 2.4.2.2), encoded by L21SP2_RS07715.
- GTP + Uridine ⇌ GDP + H+ + UMP in the cytosol. GTP:uridine 5'-phosphotransferase (EC 2.7.1.48), encoded by L21SP2_RS06535 and L21SP2_RS13275.
- ATP + H+ + UMP ⇌ ADP + UDP in the cytosol. ATP:UMP phosphotransferase (EC 2.7.4.14, 2.7.4.22, 2.7.4.4), encoded by L21SP2_RS00815.
- ATP + Uridine ⇌ ADP + H+ + UMP in the cytosol. ATP:uridine 5'-phosphotransferase (EC 2.7.1.48), encoded by L21SP2_RS06535 and L21SP2_RS13275.
- ITP + Uridine ⇌ H+ + IDP + UMP in the cytosol. ITP:uridine 5'-phosphotransferase (EC 2.7.1.48), encoded by L21SP2_RS06535 and L21SP2_RS13275.
- ITP + Cytidine ⇌ CMP + H+ + IDP in the cytosol. ITP:cytidine 5'-phosphotransferase (EC 2.7.1.48), encoded by L21SP2_RS08445 and L21SP2_RS12845.
- 5-10-Methylenetetrahydrofolate + dUMP + FADH2 → FAD + H+ + Tetrahydrofolate + dTMP in the cytosol. 5,10-methylenetetrahydrofolate,NADPH:dUMP C-methyltransferase (EC 2.1.1.148), no gene assigned.
- H2O + dTMP → Phosphate + Thymidine in the cytosol. Thymidylate 5'-phosphohydrolase (EC 3.1.3.35, 3.1.3.5), encoded by L21SP2_RS03960.
- ATP + Thymidine ⇌ ADP + H+ + dTMP in the cytosol. ATP:thymidine 5'-phosphotransferase (EC 2.7.1.21), encoded by L21SP2_RS09235.
- ATP + H+ + dTMP ⇌ ADP + dTDP in the cytosol. ATP:dTMP phosphotransferase (EC 2.7.4.12, 2.7.4.13, 2.7.4.9), encoded by L21SP2_RS08615.
- ATP + dTDP ⇌ ADP + TTP in the cytosol. ATP:dTDP phosphotransferase (EC 2.7.4.6), encoded by L21SP2_RS01450.
- ATP + H+ + dCMP ⇌ ADP + dCDP in the cytosol. ATP:dCMP phosphotransferase (EC 2.7.4.14, 2.7.4.25), encoded by L21SP2_RS08445 and L21SP2_RS12845.
- NADPH + H+ + trdox ⇌ NADP + trdrd in the cytosol. NADPH:oxidized-thioredoxin oxidoreductase (EC 1.6.4.5, 1.8.1.9), encoded by L21SP2_RS03465 and L21SP2_RS11560.
- UDP + trdrd → H2O + dUDP + trdox in the cytosol. 2'-Deoxyuridine 5'-diphosphate:oxidized-thioredoxin 2'-oxidoreductase (EC 1.17.4.1), encoded by L21SP2_RS15610 or L21SP2_RS15605.
- ATP + CDP ⇌ ADP + CTP in the cytosol. ATP:CDP phosphotransferase (EC 2.7.4.6), encoded by L21SP2_RS01450.
- ATP + NH3 + UTP ⇌ ADP + Phosphate + CTP + 2 H+ in the cytosol. UTP:ammonia ligase(ADP-forming) (EC 6.3.4.2), encoded by L21SP2_RS15520.
- H2O + CTP + H+ → NH3 + UTP in the cytosol. CTP aminohydrolase (EC 3.5.4.13), encoded by L21SP2_RS11445.
- H2O + ATP + L-Glutamine + UTP → ADP + Phosphate + L-Glutamate + CTP + 2 H+ in the cytosol. UTP:L-glutamine amido-ligase (ADP-forming) (EC 6.3.4.2), encoded by L21SP2_RS15520.
- UTP + Cytidine ⇌ UDP + CMP + H+ in the cytosol. UTP:cytidine 5'-phosphotransferase (EC 2.7.1.48), encoded by L21SP2_RS06535 and L21SP2_RS13275.
- ATP + UDP ⇌ ADP + UTP in the cytosol. ATP:UDP phosphotransferase (EC 2.7.4.6), encoded by L21SP2_RS01450.
- H2O + dCMP → Phosphate + Deoxycytidine in the cytosol. 2'-Deoxycytidine 5'-monophosphate phosphohydrolase (EC 3.1.3.-, 3.1.3.5), encoded by L21SP2_RS03960.
- H2O + H+ + Deoxycytidine → NH3 + Deoxyuridine in the cytosol. Deoxycytidine aminohydrolase (EC 3.5.4.14, 3.5.4.5), encoded by L21SP2_RS04000.
- H2O + S-Dihydroorotate ⇌ H+ + N-Carbamoyl-L-aspartate in the cytosol. (S)-Dihydroorotate amidohydrolase (EC 3.5.2.3), encoded by L21SP2_RS00375.
- H2O + CMP → Phosphate + Cytidine in the cytosol. Cytidine-5'-monophosphate phosphohydrolase (EC 3.1.3.5, 3.1.3.91), encoded by L21SP2_RS03960.
- GTP + Cytidine ⇌ GDP + CMP + H+ in the cytosol. GTP:cytidine 5'-phosphotransferase (EC 2.7.1.-, 2.7.1.48), encoded by L21SP2_RS06535 and L21SP2_RS13275.
- ATP + Cytidine ⇌ ADP + CMP + H+ in the cytosol. ATP:cytidine 5'-phosphotransferase (EC 2.7.1.-, 2.7.1.213, 2.7.1.48), encoded by L21SP2_RS06535 and L21SP2_RS13275.
- H2O + H+ + Cytidine → NH3 + Uridine in the cytosol. Cytidine aminohydrolase (EC 3.5.4.5), encoded by L21SP2_RS04000.
- H2O + 2 ATP + L-Glutamine + H2CO3 → 2 ADP + Phosphate + L-Glutamate + 2 H+ + Carbamoylphosphate in the cytosol. hydrogen-carbonate:L-glutamine amido-ligase (ADP-forming, carbamate-phosphorylating) (EC 6.3.5.5), encoded by L21SP2_RS06685.
- L-Aspartate + Carbamoylphosphate → Phosphate + H+ + N-Carbamoyl-L-aspartate in the cytosol. Carbamoyl-phosphate:L-aspartate carbamoyltransferase (EC 2.1.3.2), encoded by L21SP2_RS06595 or L21SP2_RS06595.
- PRPP + Orotate → PPi + H+ + Orotidylic acid in the cytosol. Orotidine-5'-phosphate:diphosphate phospho-alpha-D-ribosyl-transferase (EC 2.4.2.10), no gene assigned.
- H+ + Orotidylic acid → CO2 + UMP in the cytosol. orotidine-5'-phosphate carboxy-lyase (UMP-forming) (EC 4.1.1.23), encoded by L21SP2_RS13735.